MJR8396C (wtscott31/megasphaera-mjr8396c-gem): lipid IVA biosynthesis (P. gingivalis)
Organism: an organism or community that the file does not name
3 reactions and 3 genes.

1. UDP-3-O-[(3R)-3-hydroxymyristoyl]-N-acetylglucosamine amidohydrolase, EC 3.5.1.108
   H2O + UDP-3-O-(beta-hydroxymyristoyl)-N-acetylglucosamine <=> Acetate + UDP-3-O-(beta-hydroxymyristoyl)-D-glucosamine  (cytosol)
   Genes: KQ958155_1_42
   KEGG R04587; MetaNetX MNXR105110

2. UDP-2,3-bis(3-hydroxytetradecanoyl)glucosamine:2,3-bis-(3-hydroxytetradecanoyl)-alpha-D-glucosaminyl-1-phosphate 2,3-bis(3-hydroxytetradecanoyl)-glucosaminyltransferase, EC 2.4.1.182
   UDP-2,3-bis(3-hydroxytetradecanoyl)glucosamine + Lipid X <=> UDP + Lipid A disaccharide  (cytosol)
   Genes: KQ958155_1_38
   KEGG R04606; MetaNetX MNXR101119

3. ATP:2,3,2',3'-tetrakis(3-hydroxytetradecanoyl)-D-glucosaminyl-beta-D-1,6-glucosaminyl-alpha-phosphate 4-O'-phosphotransferase, EC 2.7.1.130
   ATP + Lipid A disaccharide => H+ + ADP + Lipid IV(A)  (cytosol)
   Genes: KQ958155_1_35
   KEGG R04657; MetaNetX MNXR104762